Pathway: Pentose and glucuronate interconversions - Azotobacter vinelandii CA
KEGG pathway avl00040
Organism: Azotobacter vinelandii CA (Prokaryotes > Bacteria > other Gammaproteobacteria > Azotobacter)
The steps and any description are KEGG's general ones. This genome's genes are matched to them by orthology.
Class: Metabolism > Carbohydrate metabolism

[Reactions]
UDP-glucose <=> UDP-glucuronate. UDP-glucose + H2O + 2 NAD+ <=> UDP-glucuronate + 2 NADH + 2 H+ (R00286, EC 1.1.1.22). Catalysed by UDPglucose 6-dehydrogenase: AvCA_12150, AvCA_27790, AvCA_29960.
Xylitol <=> D-Xylulose. Xylitol + NAD+ <=> D-Xylulose + NADH + H+ (R01896, EC 1.1.1.9). Catalysed by D-xylulose reductase: AvCA_16590, AvCA_20290.
D-Xylulose <=> D-Xylulose 5-phosphate. ATP + D-Xylulose <=> ADP + D-Xylulose 5-phosphate (R01639, EC 2.7.1.17). Catalysed by xylulokinase: mtlY (AvCA_27320).
D-Glucose 1-phosphate => UDP-glucose. UTP + D-Glucose 1-phosphate <=> Diphosphate + UDP-glucose (R00289, EC 2.7.7.9). Catalysed by UTP--glucose-1-phosphate uridylyltransferase: galU (AvCA_24990).
D-Xylose => D-Xylonolactone. D-Xylose + NAD+ <=> D-Xylonolactone + NADH + H+ (R01429, EC 1.1.1.175). Catalysed by D-xylose 1-dehydrogenase: AvCA_51440.
2,5-Dioxopentanoate => 2-Oxoglutarate. 2,5-Dioxopentanoate + NADP+ + H2O <=> 2-Oxoglutarate + NADPH + H+ (R00264, EC 1.2.1.26). Catalysed by 2,5-dioxopentanoate dehydrogenase: AvCA_05180, AvCA_49290.
D-Ribulose 5-phosphate <=> D-Xylulose 5-phosphate (R01529, EC 5.1.3.1). Catalysed by ribulose-phosphate 3-epimerase: rpe (AvCA_46660).
